purine deoxyribonucleosides salvage in Diaphorobacter nitroreducens
Subsystem of Diaphorobacter-nitroreducens (paromita98/RECONSTRUCTION-OF-GENOME-SCALE-METABOLIC-MODEL), a genome-scale metabolic model of Diaphorobacter nitroreducens. It holds 15 reactions and 4 genes.

1. ATP:2'-deoxy-5-hydroxymethylcytidine-5'-diphosphate phosphotransferase (rxn00107_c0), EC 2.7.4.6
   ATP + 2'-Deoxy-5-hydroxymethylcytidine-5'-diphosphate ⇌ ADP + 2'-Deoxy-5-hydroxymethylcytidine-5'-triphosphate  (cytosol)
   Genes: NZ_CP016278_1_2048995_2048573

2. ATP:UDP phosphotransferase (rxn00117_c0), EC 2.7.4.6
   ATP + UDP ⇌ ADP + UTP  (cytosol)
   Genes: NZ_CP016278_1_2048995_2048573

3. ATP:GDP phosphotransferase (rxn00237_c0), EC 2.7.4.6
   ATP + GDP ⇌ ADP + GTP  (cytosol)
   Genes: NZ_CP016278_1_2048995_2048573

4. ATP:nucleoside-diphosphate phosphotransferase (rxn00238_c0), EC 2.7.4.6
   ATP + NDP ⇌ ADP + NTP  (cytosol)
   Genes: NZ_CP016278_1_2048995_2048573

5. ATP:CDP phosphotransferase (rxn00409_c0), EC 2.7.4.6
   ATP + CDP ⇌ ADP + CTP  (cytosol)
   Genes: NZ_CP016278_1_2048995_2048573

6. ATP:IDP phosphotransferase (rxn00515_c0), EC 2.7.4.6
   ATP + IDP ⇌ ADP + ITP  (cytosol)
   Genes: NZ_CP016278_1_2048995_2048573

7. ATP:dAMP phosphotransferase (rxn01127_c0), EC 2.7.4.3
   H+ + ATP + dAMP ⇌ ADP + dADP  (cytosol)
   Genes: NZ_CP016278_1_1387999_1388649

8. ATP:dADP phosphotransferase (rxn00839_c0), EC 2.7.4.6
   ATP + dADP ⇌ ADP + dATP  (cytosol)
   Genes: NZ_CP016278_1_2048995_2048573

9. ATP:(d)GMP phosphotransferase (rxn01509_c0), EC 2.7.4.8
   H+ + ATP + dGMP ⇌ ADP + dGDP  (cytosol)
   Genes: NZ_CP016278_1_2294346_2293729

10. ATP:dGDP phosphotransferase (rxn01353_c0), EC 2.7.4.6
   ATP + dGDP ⇌ ADP + dGTP  (cytosol)
   Genes: NZ_CP016278_1_2048995_2048573

11. ATP:dTMP phosphotransferase (rxn01513_c0), EC 2.7.4.12, 2.7.4.13, 2.7.4.9
   H+ + ATP + dTMP ⇌ ADP + dTDP  (cytosol)
   Genes: NZ_CP016278_1_722105_722734

12. ATP:dTDP phosphotransferase (rxn01512_c0), EC 2.7.4.6
   ATP + dTDP ⇌ ADP + TTP  (cytosol)
   Genes: NZ_CP016278_1_2048995_2048573

13. ATP:dCDP phosphotransferase (rxn01673_c0), EC 2.7.4.6
   ATP + dCDP ⇌ ADP + dCTP  (cytosol)
   Genes: NZ_CP016278_1_2048995_2048573

14. ATP:dUDP phosphotransferase (rxn01678_c0), EC 2.7.4.6
   ATP + dUDP ⇌ ADP + dUTP  (cytosol)
   Genes: NZ_CP016278_1_2048995_2048573

15. ATP:dIDP phosphotransferase (rxn02517_c0), EC 2.7.4.6
   ATP + dIDP ⇌ ADP + dITP  (cytosol)
   Genes: NZ_CP016278_1_2048995_2048573